AGORA2 Aeromonas media WS: Terpenoid backbone biosynthesis
Organism: Aeromonas media WS
14 reactions and 7 genes.

- Glyceraldehyde 3-phosphate + proton + Pyruvate => Carbon dioxide + 1-deoxy-D-xylulose 5-phosphate in the cytosol. 1-deoxy-D-xylulose 5-phosphate synthase (EC 4.1.3.37), encoded by 1208104.3.1301.peg.
- 1-deoxy-D-xylulose 5-phosphate + proton + Nicotinamide adenine dinucleotide phosphate - reduced <=> 2-C-methyl-D-erythritol 4-phosphate + Nicotinamide adenine dinucleotide phosphate in the cytosol. 1-deoxy-D-xylulose reductoisomerase, reversible (EC 1.1.1.267), encoded by g.239700.CDS.777.
- 2-C-methyl-D-erythritol 4-phosphate + CTP + proton => 4-(cytidine 5-diphospho)-2-C-methyl-D-erythritol + Diphosphate in the cytosol. 2-C-methyl-D-erythritol 4-phosphate cytidylyltransferase (EC 2.7.7.60), encoded by g.239700.CDS.2861.
- 4-(cytidine 5-diphospho)-2-C-methyl-D-erythritol + ATP => 2-phospho-4-(cytidine 5-diphospho)-2-C-methyl-D-erythritol + ADP + proton in the cytosol. 4-(cytidine 5-diphospho)-2-C-methyl-D-erythritol kinase (EC 2.7.1.148), no gene assigned.
- 2-phospho-4-(cytidine 5-diphospho)-2-C-methyl-D-erythritol => 2-C-methyl-D-erythritol 2,4-cyclodiphosphate + CMP in the cytosol. 2-C-methyl-D-erythritol 2,4-cyclodiphosphate synthase (EC 4.6.1.12), encoded by g.239700.CDS.1937.
- 2-C-methyl-D-erythritol 2,4-cyclodiphosphate + Nicotinamide adenine dinucleotide - reduced => 1-hydroxy-2-methyl-2-(E)-butenyl 4-diphosphate + Water + Nicotinamide adenine dinucleotide in the cytosol. 2C-methyl-D-erythritol 2,4 cyclodiphosphate dehydratase (EC 1.17.7.1), encoded by g.239700.CDS.1153.
- 1-hydroxy-2-methyl-2-(E)-butenyl 4-diphosphate + proton + Nicotinamide adenine dinucleotide - reduced => Dimethylallyl diphosphate + Water + Nicotinamide adenine dinucleotide in the cytosol. 1-hydroxy-2-methyl-2-(E)-butenyl 4-diphosphate reductase (dmpp) (EC 1.17.1.2), encoded by g.239700.CDS.1178.
- 1-hydroxy-2-methyl-2-(E)-butenyl 4-diphosphate + proton + Nicotinamide adenine dinucleotide phosphate - reduced <=> Dimethylallyl diphosphate + Water + Nicotinamide adenine dinucleotide phosphate in the cytosol. 4-hydroxy-3-methylbut-2-enyl diphosphate reductase (NADP), reversible (EC 1.17.1.2), encoded by g.239700.CDS.1178.
- 1-hydroxy-2-methyl-2-(E)-butenyl 4-diphosphate + proton + Nicotinamide adenine dinucleotide - reduced => Water + Isopentenyl diphosphate + Nicotinamide adenine dinucleotide in the cytosol. 1-hydroxy-2-methyl-2-(E)-butenyl 4-diphosphate reductase (ipdp) (EC 1.17.1.2), encoded by g.239700.CDS.1178.
- 2-trans,6-trans,10-trans-geranylgeranyl diphosphate(3-) + Isopentenyl diphosphate => all-trans-Pentaprenyl diphosphate + Diphosphate in the cytosol. geranylgeranyltranstransferase (EC 2.5.1.81), encoded by g.239700.CDS.1297.
- Isopentenyl diphosphate + all-trans-Pentaprenyl diphosphate => all-trans-Hexaprenyl diphosphate + Diphosphate in the cytosol. trans-pentaprenyltranstransferase (EC 2.5.1.90), encoded by g.239700.CDS.1297.
- all-trans-Hexaprenyl diphosphate + Isopentenyl diphosphate => all-trans-Heptaprenyl diphosphate + Diphosphate in the cytosol. trans-hexaprenyltranstransferase (EC 2.5.1.30), encoded by g.239700.CDS.1297.
- all-trans-Heptaprenyl diphosphate + Isopentenyl diphosphate => all-trans-Octaprenyl diphosphate + Diphosphate in the cytosol. all-trans-Heptaprenyltransferase (EC 2.5.1.90), encoded by g.239700.CDS.1297.
- 1-hydroxy-2-methyl-2-(E)-butenyl 4-diphosphate + proton + Nicotinamide adenine dinucleotide phosphate - reduced => Water + Isopentenyl diphosphate + Nicotinamide adenine dinucleotide phosphate in the cytosol. isopentenyl-diphosphateNAD(P)+ oxidoreductase (EC 1.17.1.2), encoded by g.239700.CDS.1178.